Pathway: Pyrimidine metabolism - Cereibacter sphaeroides 2.4.1
KEGG pathway rsp00240
Organism: Cereibacter sphaeroides 2.4.1 (Prokaryotes > Bacteria > Alphaproteobacteria > Cereibacter)
Derived from the reference map by orthology, which does not show that the pathway is active here.
Class: Metabolism > Nucleotide metabolism

Pyrimidine degradation, uracil => beta-alanine, thymine => 3-aminoisobutanoate (module M00046, complete in this genome)
1. Uracil <=> 5,6-Dihydrouracil. 5,6-Dihydrouracil + NAD+ <=> Uracil + NADH + H+ (R00977, EC 1.3.1.1). Catalysed by dihydropyrimidine dehydrogenase (NAD+) subunit PreT: RSP_0189; dihydropyrimidine dehydrogenase (NAD+) subunit PreA: RSP_0187.
2. 5,6-Dihydrouracil <=> 3-Ureidopropionate. 5,6-Dihydrouracil + H2O <=> 3-Ureidopropionate (R02269, EC 3.5.2.2). Catalysed by dihydropyrimidinase: dht (RSP_0183), RSP_3462.
3. 3-Ureidopropionate => beta-Alanine. 3-Ureidopropionate + H2O <=> beta-Alanine + CO2 + Ammonia (R00905, EC 3.5.1.6). Catalysed by beta-ureidopropionase / N-carbamoyl-L-amino-acid hydrolase: RSP_0184, RSP_3446.
4. New starting compound: Thymine <=> (R)-5,6-Dihydrothymine. (R)-5,6-Dihydrothymine + NAD+ <=> Thymine + NADH + H+ (R11026, EC 1.3.1.1). Catalysed by dihydropyrimidine dehydrogenase (NAD+) subunit PreT: RSP_0189; dihydropyrimidine dehydrogenase (NAD+) subunit PreA: RSP_0187.
5. (R)-5,6-Dihydrothymine <=> (R)-3-Ureidoisobutyrate. (R)-5,6-Dihydrothymine + H2O <=> (R)-3-Ureidoisobutyrate (R03055, EC 3.5.2.2). Catalysed by dihydropyrimidinase: dht, RSP_3462.
6. (R)-3-Ureidoisobutyrate => (R)-3-Amino-2-methylpropanoate. (R)-3-Ureidoisobutyrate + H2O <=> (R)-3-Amino-2-methylpropanoate + CO2 + Ammonia (R04666, EC 3.5.1.6). Catalysed by beta-ureidopropionase / N-carbamoyl-L-amino-acid hydrolase: RSP_0184, RSP_3446.

Pyrimidine ribonucleotide biosynthesis, UMP => UDP/UTP,CDP/CTP (module M00052, complete in this genome)
1. UMP <=> UDP. ATP + UMP <=> ADP + UDP (R00158, EC 2.7.4.22). Catalysed by uridylate kinase: pyrH (RSP_2705).
2. UDP <=> UTP. ATP + UDP <=> ADP + UTP (R00156, EC 2.7.4.6). Catalysed by nucleoside-diphosphate kinase: ndk (RSP_2894).
3. UTP => CTP. ATP + UTP + Ammonia <=> ADP + Orthophosphate + CTP (R00571, EC 6.3.4.2). Catalysed by CTP synthase: RSP_0368. Alternatively: ATP + UTP + L-Glutamine + H2O <=> ADP + Orthophosphate + CTP + L-Glutamate (R00573, EC 6.3.4.2). Catalysed by CTP synthase: RSP_0368.
4. CTP <=> CDP. ATP + CDP <=> ADP + CTP (R00570, EC 2.7.4.6). Catalysed by nucleoside-diphosphate kinase: ndk.

De novo pyrimidine biosynthesis, glutamine (+ PRPP) => UMP (module M00051, partly present)
1. L-Glutamine => Carbamoyl phosphate. 2 ATP + L-Glutamine + HCO3- + H2O <=> 2 ADP + Orthophosphate + L-Glutamate + Carbamoyl phosphate (R00575, EC 6.3.5.5). Catalysed by carbamoyl-phosphate synthase large subunit: carB (RSP_0818); carbamoyl-phosphate synthase small subunit: carA (RSP_1874).
2. Carbamoyl phosphate => N-Carbamoyl-L-aspartate. Carbamoyl phosphate + L-Aspartate <=> Orthophosphate + N-Carbamoyl-L-aspartate (R01397, EC 2.1.3.2). Catalysed by aspartate carbamoyltransferase catalytic subunit: pyrB (RSP_1002).
3. N-Carbamoyl-L-aspartate <=> (S)-Dihydroorotate. (S)-Dihydroorotate + H2O <=> N-Carbamoyl-L-aspartate (R01993, EC 3.5.2.3). Catalysed by dihydroorotase: pyrC1 (RSP_1003), pyrC (RSP_1930).
4. (S)-Dihydroorotate <=> Orotate. (S)-Dihydroorotate + Quinone <=> Orotate + Hydroquinone (R01868, EC 1.3.5.2). Catalysed by dihydroorotate dehydrogenase: pyrD (RSP_0957).
5. Orotate + 5-Phospho-alpha-D-ribose 1-diphosphate <=> Orotidine 5'-phosphate. Orotidine 5'-phosphate + Diphosphate <=> Orotate + 5-Phospho-alpha-D-ribose 1-diphosphate (R01870, EC 2.4.2.10). Catalysed by orotate phosphoribosyltransferase: pyrE (RSP_1929).
6. Orotidine 5'-phosphate => UMP. Orotidine 5'-phosphate <=> UMP + CO2 (R00965, EC 4.1.1.23). Catalysed by orotidine-5'-phosphate decarboxylase: RSP_1404.

Pyrimidine deoxyribonucleotide biosynthesis, UDP => dTTP (module M00938, partly present)
1. UDP => dUDP. dUDP + Thioredoxin disulfide + H2O <=> Thioredoxin + UDP (R02018, EC 1.17.4.1). Catalysed by ribonucleoside-diphosphate reductase alpha chain: nrd (RSP_2495), RSP_3547.
2. dUDP <=> dUTP. ATP + dUDP <=> ADP + dUTP (R02331, EC 2.7.4.6). Catalysed by nucleoside-diphosphate kinase: ndk.
3. dUTP => dUMP. dUTP + H2O <=> dUMP + Diphosphate (R02100, EC 3.6.1.23). Catalysed by dUTP diphosphatase: RSP_0598.
4. dUMP => dTMP. dUMP + 5,10-Methylenetetrahydrofolate <=> Dihydrofolate + dTMP (R02101, EC 2.1.1.45). Catalysed by thymidylate synthase: RSP_0390.
5. dTMP => dTDP. ATP + dTMP <=> ADP + dTDP (R02094, EC 2.7.4.9). Catalysed by dTMP kinase: RSP_0551.
6. dTDP <=> dTTP. ATP + dTDP <=> ADP + dTTP (R02093, EC 2.7.4.6). Catalysed by nucleoside-diphosphate kinase: ndk.

Deoxyribonucleotide biosynthesis, ADP/GDP/CDP/UDP => dATP/dGTP/dCTP/dUTP (module M00053, partly present)
1. ADP => dADP. dADP + Thioredoxin disulfide + H2O <=> Thioredoxin + ADP (R02017, EC 1.17.4.1). Catalysed by ribonucleoside-diphosphate reductase alpha chain: nrd, RSP_3547.
2. dADP => dATP. ATP + dADP <=> ADP + dATP (R01137, EC 2.7.4.6). Catalysed by nucleoside-diphosphate kinase: ndk.
3. New starting compound: GDP => dGDP. dGDP + Thioredoxin disulfide + H2O <=> GDP + Thioredoxin (R02019, EC 1.17.4.1). Catalysed by ribonucleoside-diphosphate reductase alpha chain: nrd, RSP_3547.
4. dGDP => dGTP. ATP + dGDP <=> ADP + dGTP (R01857, EC 2.7.4.6). Catalysed by nucleoside-diphosphate kinase: ndk.
5. New starting compound: CDP => dCDP. dCDP + Thioredoxin disulfide + H2O <=> Thioredoxin + CDP (R02024, EC 1.17.4.1). Catalysed by ribonucleoside-diphosphate reductase alpha chain: nrd, RSP_3547.
6. dCDP <=> dCTP. ATP + dCDP <=> ADP + dCTP (R02326, EC 2.7.4.6). Catalysed by nucleoside-diphosphate kinase: ndk.
7. New starting compound: UDP => dUDP. Reaction R02018 (nrd, RSP_3547), as in step 1 of module M00938.
8. dUDP <=> dUTP. Reaction R02331 (ndk), as in step 2 of module M00938.

Further reactions
Uracil => UMP. UMP + Diphosphate <=> Uracil + 5-Phospho-alpha-D-ribose 1-diphosphate (R00966, EC 2.4.2.9). Catalysed by uracil phosphoribosyltransferase: RSP_1598.
UMP => Uridine. UMP + H2O <=> Uridine + Orthophosphate (R00963, EC 3.1.3.5). Catalysed by 5'/3'-nucleotidase: surE (RSP_2545); 5'-nucleotidase / UDP-sugar diphosphatase: RSP_0955.
Uracil <=> Pseudouridine 5'-phosphate. Uracil + D-Ribose 5-phosphate <=> Pseudouridine 5'-phosphate + H2O (R01055, EC 4.2.1.70). Catalysed by pseudouridylate synthase: RSP_2858.
dUMP => dUDP. ATP + dUMP <=> ADP + dUDP (R02098, EC 2.7.4.9). Catalysed by dTMP kinase: RSP_0551.
dUMP => Deoxyuridine. dUMP + H2O <=> Deoxyuridine + Orthophosphate (R02102, EC 3.1.3.5, 3.1.3.89). Catalysed by 5'/3'-nucleotidase: surE; 5'-nucleotidase: RSP_1516; 5'-nucleotidase / UDP-sugar diphosphatase: RSP_0955.
Deoxyuridine <=> Uracil. Deoxyuridine + Orthophosphate <=> Uracil + 2-Deoxy-D-ribose 1-phosphate (R02484, EC 2.4.2.4). Catalysed by thymidine phosphorylase: RSP_1595.
dTMP => Thymidine. dTMP + H2O <=> Thymidine + Orthophosphate (R01569, EC 3.1.3.5, 3.1.3.89). Catalysed by 5'/3'-nucleotidase: surE; 5'-nucleotidase: RSP_1516; 5'-nucleotidase / UDP-sugar diphosphatase: RSP_0955.
Thymidine <=> Thymine + 2-Deoxy-D-ribose 1-phosphate. Thymidine + Orthophosphate <=> Thymine + 2-Deoxy-D-ribose 1-phosphate (R01570, EC 2.4.2.4). Catalysed by thymidine phosphorylase: RSP_1595.
dTTP => dTMP. dTTP + H2O <=> dTMP + Diphosphate (R11323, EC 3.6.1.9, 3.6.1.-). Catalysed by nucleoside triphosphate diphosphatase: RSP_2912; nucleoside triphosphate pyrophosphatase: RSP_0625, maf (RSP_1233).
UTP => UMP. UTP + H2O <=> UMP + Diphosphate (R00662, EC 3.6.1.9, 3.6.1.-). Catalysed by nucleoside triphosphate diphosphatase: RSP_2912; nucleoside triphosphate pyrophosphatase: RSP_0625, maf.
CTP => CMP. CTP + H2O <=> CMP + Diphosphate (R00515, EC 3.6.1.9, 3.6.1.-). Catalysed by nucleoside triphosphate diphosphatase: RSP_2912; nucleoside triphosphate pyrophosphatase: RSP_0625, maf.
Cytosine => Uracil. Cytosine + H2O <=> Uracil + Ammonia (R00974, EC 3.5.4.1). Catalysed by cytosine/creatinine deaminase: RSP_0341.
CMP => Cytidine. CMP + H2O <=> Cytidine + Orthophosphate (R00511, EC 3.1.3.5). Catalysed by 5'/3'-nucleotidase: surE; 5'-nucleotidase / UDP-sugar diphosphatase: RSP_0955.
CMP <=> CDP. ATP + CMP <=> ADP + CDP (R00512, EC 2.7.4.25). Catalysed by CMP/dCMP kinase: RSP_3591.
dCMP => Deoxycytidine. dCMP + H2O <=> Deoxycytidine + Orthophosphate (R01664, EC 3.1.3.5, 3.1.3.89). Catalysed by 5'/3'-nucleotidase: surE; 5'-nucleotidase: RSP_1516; 5'-nucleotidase / UDP-sugar diphosphatase: RSP_0955.
dCMP <=> dCDP. ATP + dCMP <=> ADP + dCDP (R01665, EC 2.7.4.25). Catalysed by CMP/dCMP kinase: RSP_3591.
2'-Deoxy-5-hydroxymethylcytidine-5'-diphosphate => 2'-Deoxy-5-hydroxymethylcytidine-5'-triphosphate. 2'-Deoxy-5-hydroxymethylcytidine-5'-diphosphate + ATP <=> 2'-Deoxy-5-hydroxymethylcytidine-5'-triphosphate + ADP (R00139, EC 2.7.4.6). Catalysed by nucleoside-diphosphate kinase: ndk.
Deoxycytidine => Deoxyuridine. Deoxycytidine + H2O <=> Deoxyuridine + Ammonia (R02485, EC 3.5.4.5). Catalysed by cytidine deaminase: cdd (RSP_1594).
dCTP => dUTP. dCTP + H2O <=> dUTP + Ammonia (R02325, EC 3.5.4.13). Catalysed by dCTP deaminase: dcd (RSP_2609).
Cytidine => Uridine. Cytidine + H2O <=> Uridine + Ammonia (R01878, EC 3.5.4.5). Catalysed by cytidine deaminase: cdd.
5-Methylcytosine => Thymine. 5-Methylcytosine + H2O <=> Thymine + Ammonia (R01411, EC 3.5.4.1). Catalysed by cytosine/creatinine deaminase: RSP_0341.
2',3'-Cyclic UMP => 3'-UMP. 2',3'-Cyclic UMP + H2O <=> 3'-UMP (R03538, EC 3.1.4.16). Catalysed by 2',3'-cyclic-nucleotide 2'-phosphodiesterase / 3'-nucleotidase: cpdB (RSP_0709); 2',3'-cyclic-nucleotide 2'-phosphodiesterase: RSP_0657.
3'-UMP => Uridine. 3'-UMP + H2O <=> Uridine + Orthophosphate (R01877, EC 3.1.3.6). Catalysed by 2',3'-cyclic-nucleotide 2'-phosphodiesterase / 3'-nucleotidase: cpdB; 5'/3'-nucleotidase: surE.
2',3'-Cyclic CMP => 3'-CMP. 2',3'-Cyclic CMP + H2O <=> 3'-CMP (R03929, EC 3.1.4.16). Catalysed by 2',3'-cyclic-nucleotide 2'-phosphodiesterase / 3'-nucleotidase: cpdB; 2',3'-cyclic-nucleotide 2'-phosphodiesterase: RSP_0657.
3'-CMP => Cytidine. 3'-CMP + H2O <=> Cytidine + Orthophosphate (R02370, EC 3.1.3.6). Catalysed by 2',3'-cyclic-nucleotide 2'-phosphodiesterase / 3'-nucleotidase: cpdB; 5'/3'-nucleotidase: surE.

Compounds on the reference map, across all species
UDP; DNA; RNA; CMP; CTP; L-Glutamine; UTP; Urea; beta-Alanine; UMP; Uracil; CDP; 5-Phospho-alpha-D-ribose 1-diphosphate; Carbamoyl phosphate; Thymine; Thymidine; 3-Oxopropanoate; dCMP; Orotate; Uridine; (S)-Dihydroorotate; dTDP; dTMP; dUMP; Cytosine; Malonate; 5,6-Dihydrouracil; N-Carbamoyl-L-aspartate; dCTP; dTTP; dUTP; Cytidine; Deoxyuridine; 2-Deoxy-D-ribose 1-phosphate; dCDP; Barbiturate; Deoxycytidine; 3',5'-Cyclic CMP; 3-Hydroxypropanoate; Orotidine 5'-phosphate; Pseudouridine 5'-phosphate; (R)-3-Amino-2-methylpropanoate; dUDP; 3'-UMP; Carbamate; Pseudouridine; Methylmalonate; 2',3'-Cyclic CMP; 2',3'-Cyclic UMP; 5-Methylcytosine; 3-Ureidopropionate; 5-Hydroxymethyldeoxycytidylate; 5-Methylbarbiturate; 3'-CMP; P1,P4-Bis(5'-uridyl) tetraphosphate; 2'-Deoxy-5-hydroxymethylcytidine-5'-diphosphate; 2'-Deoxy-5-hydroxymethylcytidine-5'-triphosphate; 3-Oxo-3-ureidopropanoate; (Z)-3-Ureidoacrylate peracid; (Z)-3-Peroxyaminoacrylate; Aminoacrylate; Ureidoacrylate; 3-Oxo-3-ureidoisobutyrate; (R)-5,6-Dihydrothymine; (R)-3-Ureidoisobutyrate; 3',5'-Cyclic UMP

Modules complete in this genome
Pyrimidine degradation, uracil => beta-alanine, thymine => 3-aminoisobutanoate (M00046)
Pyrimidine ribonucleotide biosynthesis, UMP => UDP/UTP,CDP/CTP (M00052)

Related pathways
Pentose phosphate pathway; Arginine biosynthesis; Alanine, aspartate and glutamate metabolism; Valine, leucine and isoleucine degradation; beta-Alanine metabolism
